Cofactor and Prosthetic Group Biosynthesis in Nitratidesulfovibrio vulgaris str. Hildenborough
Subsystem of No description (dengxiao01/model_contorl), a genome-scale metabolic model of Nitratidesulfovibrio vulgaris str. Hildenborough. It holds 17 reactions and 18 genes.
The model file names no subsystems; reactions are grouped by the subsystem or pathway that their identifiers have in BiGG, VMH, KEGG or MetaCyc, so a group may be only a fragment of its pathway.

reaction | equation | compartment | EC | gene rule | PMID
mnxr100611 | H(+) + ADP + 4-methyl-5-(2-phosphooxyethyl)-thiazole <=> ATP + 5-(2-hydroxyethyl)-4-methylthiazole | generic compartment 1 | 2.7.1.50 | thiM;DVU_2363 | -
mnxr101979 | nicotinate beta-D-ribonucleotide + 5,6-dimethylbenzimidazole <=> alpha-ribazole 5'-phosphate + H(+) + nicotinate | generic compartment 1 | 2.4.2.21 | cobT;DVU_3279 | -
mnxr103050 | H(+) + ADP + (R)-4'-phosphopantothenate <=> ATP + (R)-pantothenate | generic compartment 1 | 2.7.1.33 | coaX;DVU_0321 | -
mnxr102345 | diphosphate + H(+) + AMP + (R)-pantothenate <=> beta-alanine + ATP + (R)-pantoate | generic compartment 1 | 6.3.2.1 | panC;DVU_2448 | -
mnxr115959 | (2E,6E)-farnesyl diphosphate + heme b + H2O <=> Fe(II)-heme o + diphosphate | generic compartment 1 | 2.5.1.-, 2.5.1.141 | ctaB;DVU_1811 | -
mnxr146433 | siroheme + 2 H(+) <=> Fe(2+) + sirohydrochlorin | generic compartment 1 | 4.99.1.4 | cbiKc;DVU_1365 or cbiKp;DVU_0650 | -
mnxr152878 | adenosylcob(III)inamide-GDP + alpha-ribazole <=> GMP + adenosylcob(III)alamin + H(+) | generic compartment 1 | 2.7.8.26 | cobS;DVU_0914 | -
mnxr153163 | 4-CDP-2-C-methyl-D-erythritol 2-phosphate + H(+) + ADP <=> ATP + 4-CDP-2-C-methyl-D-erythritol | generic compartment 1 | 2.7.1.148 | ispE;DVU_1576 | -
mnxr153413 | H(+) + 1-deoxy-D-xylulose 5-phosphate + NADPH <=> NADP(+) + 2-C-methyl-D-erythritol 4-phosphate | generic compartment 1 | 1.1.1.267 | dxr;DVU_0866 | -
mnxr101882 | H(+) + ADP + NADP(+) <=> ATP + NAD(+) | generic compartment 1 | 2.7.1.23 | nadK;DVU_1888 | -
mnxr183202 | 7-aminomethyl-7-carbaguanine + 2 NADP(+) <=> 3 H(+) + 7-cyano-7-deazaguanine + 2 NADPH | generic compartment 1 | 1.7.1.13 | queF;DVU_0963 | -
mnxr173887 | H(+) + ADP + 7-cyano-7-deazaguanine + phosphate + H2O <=> ATP + NH4(+) + 7-carboxy-7-deazaguanine | generic compartment 1 | 6.3.4.20 | queC;DVU_2659 | -
mnxr100658 | hydroxymethylbilane + 4 NH4(+) <=> 4 porphobilinogen + H2O | generic compartment 1 | 2.5.1.61, 4.3.1.8 | hemC;DVU_1890 | -
mnxr183276 | H(+) + 6-carboxy-5,6,7,8-tetrahydropterin <=> NH4(+) + 7-carboxy-7-deazaguanine | generic compartment 1 | 4.3.99.3 | queE;DVU_2658 | -
mnxr188445 | (6R)-5,10-methylene-5,6,7,8-tetrahydrofolate + 3-methyl-2-oxobutanoate + H2O <=> (6S)-5,6,7,8-tetrahydrofolate + 2-dehydropantoate | generic compartment 1 | 2.1.2.11 | panB;DVU_2446 | -
mnxr189646 | GTP + H2O <=> H(+) + 7,8-dihydroneopterin 3'-triphosphate + formate | generic compartment 1 | 3.5.4.16 | folE2;DVU_2892 | -
mnxr99850 | (S)-4-amino-5-oxopentanoate <=> 5-aminolevulinate | generic compartment 1 | 5.4.3.8 | hemL;DVU_3168 | -

Genes: thiM;DVU_2363, hemC;DVU_1890, nadK;DVU_1888, cobT;DVU_3279, panC;DVU_2448, coaX;DVU_0321, ctaB;DVU_1811, cbiKc;DVU_1365, cbiKp;DVU_0650, cobS;DVU_0914, ispE;DVU_1576, dxr;DVU_0866, queC;DVU_2659, queF;DVU_0963, queE;DVU_2658, panB;DVU_2446, folE2;DVU_2892, hemL;DVU_3168